Pyrimidine metabolism in Salmonella enteritidis PT4 (strain P125109)
Subsystem of Path2Models BMID000000140322, a genome-scale metabolic model of Salmonella enteritidis PT4 (strain P125109). It holds 80 reactions and 83 genes.
The model assigns no subsystems; reactions are grouped by the KEGG pathway of their KEGG reaction, so a group may be only a fragment of its pathway. Arrows are two-way because the pipeline did not curate directions.

- UDP + ADP <=> ATP + UMP(2-) in the intracellular. ATP:UMP phosphotransferase (EC 2.7.4.14, 2.7.4.22, 2.7.4.25, 2.7.4.4), encoded by SEN0225 or SEN0884 or MetaCyc_GH9O_279_MONOMER or MetaCyc_GH9O_2533_MONOMER. KEGG R00158.
- uracil + 5-phosphoribosyl diphosphate <=> diphosphate(3-) + UMP(2-) in the intracellular. UMP:diphosphate phospho-alpha-D-ribosyltransferase (EC 2.4.2.9), encoded by SEN2479 or MetaCyc_GH9O_446_MONOMER. KEGG R00966.
- orotate + 5-phosphoribosyl diphosphate <=> diphosphate(3-) + orotidine 5'-phosphate(3-) in the intracellular. Orotidine-5'-phosphate:diphosphate phospho-alpha-D-ribosyl-transferase (EC 2.4.2.10), encoded by SEN3555 or MetaCyc_GH9O_4621_MONOMER. KEGG R01870.
- H(+) + orotidine 5'-phosphate(3-) <=> CO(2) + UMP(2-) in the intracellular. orotidine-5'-phosphate carboxy-lyase (UMP-forming) (EC 4.1.1.23), encoded by SEN1326 or MetaCyc_GH9O_1541_MONOMER. KEGG R00965.
- H(+) + ADP + UMP(2-) <=> uridine + ATP in the intracellular. ATP:uridine 5'-phosphotransferase (EC 2.7.1.48), encoded by SEN2118 or MetaCyc_GH9O_904_MONOMER. KEGG R00964.
- 2 H(+) + UDP + UMP(2-) <=> UTP (3-) + uridine in the intracellular. UTP:uridine 5'-phosphotransferase (EC 2.7.1.48), encoded by SEN2118. KEGG R00967.
- H(+) + uridine + GTP <=> H(+) + GDP(2-) + UMP(2-) in the intracellular. GTP:uridine 5'-phosphotransferase (EC 2.7.1.48), encoded by SEN2118 or MetaCyc_GH9O_904_MONOMER. KEGG R00968.
- H(+) + cytidine + GTP <=> H(+) + GDP(2-) + CMP in the intracellular. GTP:cytidine 5'-phosphotransferase (EC 2.7.1.-, 2.7.1.48), encoded by SEN2118. KEGG R00517.
- 2 H(+) + UMP(2-) + IDP <=> uridine + ITP(3-) in the intracellular. ITP:uridine 5'-phosphotransferase (EC 2.7.1.48), encoded by SEN2118. KEGG R00970.
- 2 H(+) + CMP + IDP <=> cytidine + ITP(3-) in the intracellular. ITP:cytidine 5'-phosphotransferase (EC 2.7.1.48), encoded by SEN2118. KEGG R00962.
- H(+) + CMP + ADP <=> ATP + cytidine in the intracellular. ATP:cytidine 5'-phosphotransferase (EC 2.7.1.-, 2.7.1.48, 2.7.1.76), encoded by SEN2118. KEGG R00513.
- 2 H(+) + UDP + CMP <=> UTP (3-) + cytidine in the intracellular. UTP:cytidine 5'-phosphotransferase (EC 2.7.1.48), encoded by SEN2118. KEGG R00516.
- H(+) + CMP + dADP <=> dATP + cytidine in the intracellular. dATP:cytidine 5'-phosphotransferase (EC 2.7.1.48), encoded by SEN2118. KEGG R01548.
- 2 H(+) + CMP + dGDP <=> cytidine + dGTP(3-) in the intracellular. dGTP:cytidine 5'-phosphotransferase (EC 2.7.1.48), encoded by SEN2118. KEGG R02091.
- 2 H(+) + dTDP + CMP <=> cytidine + dTTP(3-) in the intracellular. dTTP:cytidine 5'-phosphotransferase (EC 2.7.1.48), encoded by SEN2118. KEGG R02096.
- 2 H(+) + CMP + dCDP <=> cytidine + dCTP(3-) in the intracellular. dCTP:cytidine 5'-phosphotransferase (EC 2.7.1.48), encoded by SEN2118. KEGG R02371.
- 2 H(+) + CMP + dUDP <=> cytidine + dUTP(3-) in the intracellular. dUTP:cytidine 5'-phosphotransferase (EC 2.7.1.48), encoded by SEN2118. KEGG R02372.
- H2O + CMP <=> cytidine + phosphate in the intracellular. Cytidine-5'-monophosphate phosphohydrolase (EC 3.1.3.1, 3.1.3.2, 3.1.3.5), encoded by SEN0475 or SEN2314 or SEN2766 or SEN4321. KEGG R00511.
- H(+) + H2O + cytidine <=> NH4(+) + uridine in the intracellular. Cytidine aminohydrolase (EC 3.5.4.5), encoded by SEN2176 or MetaCyc_GH9O_831_MONOMER. KEGG R01878.
- H(+) + H2O + CTP(3-) <=> UTP (3-) + NH4(+) in the intracellular. CTP aminohydrolase (EC 3.5.4.13), encoded by SEN2117. KEGG R00568.
- 2 H(+) + CTP(3-) + ADP + phosphate <=> UTP (3-) + NH4(+) + ATP in the intracellular. UTP:ammonia ligase (ADP-forming) (EC 6.3.4.2), encoded by SEN2792. KEGG R00571.
- H(+) + H2O + cytosine <=> NH4(+) + uracil in the intracellular. Cytosine aminohydrolase (EC 3.5.4.1), encoded by SEN3167 or MetaCyc_GH9O_4148_MONOMER. KEGG R00974.
- H(+) + H2O + dCTP(3-) <=> NH4(+) + dUTP(3-) in the intracellular. dCTP aminohydrolase (EC 3.5.4.13, 3.5.4.14), encoded by SEN2117 or MetaCyc_GH9O_905_MONOMER. KEGG R02325.
- 2 H(+) + dUDP + UMP(2-) <=> uridine + dUTP(3-) in the intracellular. dUTP:uridine 5'-phosphotransferase (EC 2.7.1.48), encoded by SEN2118. KEGG R02332.
- thioredoxin disulfide + H2O + dUTP(3-) <=> UTP (3-) + thioredoxin in the intracellular. 2'-Deoxyuridine 5'-triphosphate:oxydized-thioredoxin 2'-oxidoreductase (EC 1.17.4.2), encoded by SEN4202. KEGG R02023.
- thioredoxin + UDP <=> thioredoxin disulfide + H2O + dUDP in the intracellular. 2'-Deoxyuridine 5'-diphosphate:oxidized-thioredoxin 2'-oxidoreductase (EC 1.17.4.1), encoded by SEN2259 or SEN2260 or SEN2652 or SEN2653. KEGG R02018.
- H(+) + ATP + dUDP <=> dUTP(3-) + ADP in the intracellular. ATP:dUDP phosphotransferase (EC 2.7.4.6), encoded by SEN2506. KEGG R02331.
- H2O + dUTP(3-) <=> H(+) + diphosphate(3-) + dUMP in the intracellular. dUTP nucleotidohydrolase (EC 3.6.1.19, 3.6.1.23), encoded by SEN3553 or SEN2946 or MetaCyc_GH9O_4619_MONOMER. KEGG R02100.
- dUDP + ADP <=> dUMP + ATP in the intracellular. ATP:dUMP phosphotransferase (EC 2.7.4.14, 2.7.4.22, 2.7.4.25, 2.7.4.4, 2.7.4.9, 2.7.4.-), encoded by SEN1849. KEGG R02098.
- H(+) + dUMP + ADP <=> ATP + 2'-deoxyuridine in the intracellular. ATP:deoxyuridine 5'-phosphotransferase (EC 2.7.1.21, 2.7.1.76), encoded by SEN1286. KEGG R02099.
- H(+) + H2O + 2'-deoxycytidine <=> NH4(+) + 2'-deoxyuridine in the intracellular. Deoxycytidine aminohydrolase (EC 3.5.4.14, 3.5.4.5), encoded by SEN2176. KEGG R02485.
- 2'-deoxyuridine + phosphate <=> uracil + 2-deoxy-alpha-D-ribose 1-phosphate(2-) in the intracellular. deoxyuridine:orthophosphate 2-deoxy-D-ribosyltransferase (EC 2.4.2.1, 2.4.2.2, 2.4.2.23, 2.4.2.4), encoded by SEN4331 or SEN4329. KEGG R02484.
- thymidine + phosphate <=> thymine + 2-deoxy-alpha-D-ribose 1-phosphate(2-) in the intracellular. thymidine:phosphate deoxy-alpha-D-ribosyltransferase (EC 2.4.2.2, 2.4.2.4), encoded by SEN4329 or MetaCyc_GH9O_5737_MONOMER. KEGG R01570.
- H(+) + H2O + 5-methylcytosine <=> NH4(+) + thymine in the intracellular. 5-Methylcytosine aminohydrolase (EC 3.5.4.1), encoded by SEN3167. KEGG R01411.
- H(+) + NADH(2-) + thymine <=> 5,6-dihydrothymine + NAD(+) in the intracellular. 5,6-Dihydrothymine:NAD+ oxidoreductase (EC 1.3.1.1), encoded by MetaCyc_GH9O_827_MONOMER. KEGG R01414.
- H(+) + NADH(2-) + orotate <=> (S)-dihydroorotate + NAD(+) in the intracellular. (S)-dihydroorotate:NAD+ oxidoreductase (EC 1.3.1.14, 1.3.3.2, 1.3.99.11), encoded by SEN0923 or MetaCyc_GH9O_2498_MONOMER. KEGG R01869.
- H2O + (S)-dihydroorotate <=> H(+) + N-carbamoyl-L-aspartate(2-) in the intracellular. (S)-dihydroorotate amidohydrolase (EC 3.5.2.3), encoded by SEN1885 or SEN4194 or MetaCyc_GH9O_2364_MONOMER or MetaCyc_GH9O_5584_MONOMER. KEGG R01993.
- H(+) + N-carbamoyl-L-aspartate(2-) + phosphate <=> carbamoyl phosphate(2-) + L-aspartate(1-) in the intracellular. carbamoyl-phosphate:L-aspartate carbamoyltransferase (EC 2.1.3.2), encoded by SEN4210 or SEN4211 or MetaCyc_GH9O_5602_MONOMER or MetaCyc_GH9O_5603_MONOMER. KEGG R01397.
- H2O + 2 ATP + L-glutamine zwitterion + bicarbonate <=> 2 H(+) + carbamoyl phosphate(2-) + 2 ADP + L-glutamate + phosphate in the intracellular. hydrogen-carbonate:L-glutamine amido-ligase (ADP-forming, carbamate-phosphorylating) (EC 6.3.5.5), encoded by SEN0066 or SEN0067 or MetaCyc_GH9O_81_MONOMER or MetaCyc_GH9O_82_MONOMER. KEGG R00575.
- 2 H(+) + CTP(3-) + ADP + L-glutamate + phosphate <=> UTP (3-) + H2O + ATP + L-glutamine zwitterion in the intracellular. UTP:L-glutamine amido-ligase (ADP-forming) (EC 6.3.4.2), encoded by SEN2792 or MetaCyc_GH9O_3657_MONOMER. KEGG R00573.
- diphosphate(3-) + A 3'-phosphopolynucleotide <=> UTP (3-) + A 3'-phosphopolynucleotide in the intracellular. UTP:RNA uridylyltransferase (EC 2.7.7.48, 2.7.7.52, 2.7.7.6), encoded by SEN3243 or SEN3563 or SEN3937 or SEN3938. KEGG R00443.
- UDP + A 3'-phosphopolynucleotide <=> A 3'-phosphopolynucleotide + phosphate in the intracellular. polyribonucleotide:phosphate uridylyltransferase (EC 2.7.7.8), encoded by SEN3117. KEGG R00438.
- A 3'-phosphopolynucleotide + CTP(3-) <=> diphosphate(3-) + A 3'-phosphopolynucleotide in the intracellular. CTP:RNA cytidylyltransferase (DNA-directed) (EC 2.7.7.48, 2.7.7.6), encoded by SEN3243 or SEN3563 or SEN3937 or SEN3938. KEGG R00442.
- CDP + A 3'-phosphopolynucleotide <=> A 3'-phosphopolynucleotide + phosphate in the intracellular. polyribonucleotide:phosphate cytidylyltransferase (EC 2.7.7.8), encoded by SEN3117. KEGG R00440.
- diphosphate(3-) + DNA <=> dCTP(3-) + DNA in the intracellular. Deoxycytidine triphosphate:DNA deoxynucleotidyltransferase (DNA-directed) (EC 2.7.7.7), encoded by SEN0238 or SEN0266 or SEN0465 or SEN0615 or SEN1127 or SEN1848 or SEN3654 or SEN3788 or SEN4229 or SEN4319. KEGG R00377.
- 2 H(+) + dCDP + UMP(2-) <=> uridine + dCTP(3-) in the intracellular. dCTP:uridine 5'-phosphotransferase (EC 2.7.1.48), encoded by SEN2118. KEGG R02327.
- thioredoxin + CTP(3-) <=> thioredoxin disulfide + H2O + dCTP(3-) in the intracellular. 2'-Deoxyuridine 5'-triphosphate:oxydized-thioredoxin 2'-oxidoreductase (EC 1.17.4.2), encoded by SEN4202. KEGG R02022.
- H(+) + ATP + dCDP <=> dCTP(3-) + ADP in the intracellular. ATP:dCDP phosphotransferase (EC 2.7.4.6), encoded by SEN2506. KEGG R02326.
- H(+) + thioredoxin disulfide + NADPH <=> thioredoxin + NADP(+) in the intracellular. NADPH:oxidized-thioredoxin oxidoreductase (EC 1.6.4.5, 1.8.1.9), encoded by SEN0862 or MetaCyc_GH9O_2561_MONOMER. KEGG R02016.
- H(+) + 3-oxopropanoate + NADPH <=> NADP(+) + 3-hydroxypropanoate in the intracellular. 3-hydroxypropionate:NADP+ oxidoreductase (EC 1.1.1.-, 1.1.1.298), encoded by SEN1540. KEGG R09289.
- thioredoxin + CDP <=> thioredoxin disulfide + H2O + dCDP in the intracellular. 2'-Deoxycytidine diphosphate:oxidized-thioredoxin 2'-oxidoreductase (EC 1.17.4.1), encoded by SEN2259 or SEN2260 or SEN2652 or SEN2653 or MetaCyc_GH9O_705_MONOMER or MetaCyc_GH9O_706_MONOMER or MetaCyc_GH9O_3479_MONOMER or MetaCyc_GH9O_3480_MONOMER. KEGG R02024.
- dCDP + ADP <=> dCMP(2-) + ATP in the intracellular. ATP:dCMP phosphotransferase (EC 2.7.4.14, 2.7.4.25, 2.7.4.-), encoded by SEN0884 or MetaCyc_GH9O_2533_MONOMER. KEGG R01665.
- H2O + dCMP(2-) <=> 2'-deoxycytidine + phosphate in the intracellular. 2'-Deoxycytidine 5'-monophosphate phosphohydrolase (EC 3.1.3.-, 3.1.3.5), encoded by SEN0475 or SEN2314 or SEN2766 or SEN4321. KEGG R01664.
- H2O + dCDP <=> H(+) + dCMP(2-) + phosphate in the intracellular. dCDP nucleotidohydrolase (EC 3.6.1.12, 3.6.1.15, 3.6.1.19, 3.6.1.6, 3.6.1.9), encoded by SEN0884. KEGG R01667.
- H(+) + dADP + UMP(2-) <=> dATP + uridine in the intracellular. dATP:uridine 5'-phosphotransferase (EC 2.7.1.48), encoded by SEN2118. KEGG R01549.
- 2 H(+) + dGDP + UMP(2-) <=> uridine + dGTP(3-) in the intracellular. dGTP:uridine 5'-phosphotransferase (EC 2.7.1.48), encoded by SEN2118. KEGG R01880.
- 2 H(+) + dTDP + UMP(2-) <=> uridine + dTTP(3-) in the intracellular. dTTP:uridine 5'-phosphotransferase (EC 2.7.1.48), encoded by SEN2118. KEGG R02097.
- diphosphate(3-) + DNA <=> dTTP(3-) + DNA in the intracellular. deoxythymidine triphosphate:DNA deoxynucleotidyltransferase (DNA-directed) (EC 2.7.7.7), encoded by SEN0238 or SEN0266 or SEN0465 or SEN0615 or SEN1127 or SEN1848 or SEN3654 or SEN3788 or SEN4229 or SEN4319. KEGG R00378.
- H(+) + dTDP + ATP <=> dTTP(3-) + ADP in the intracellular. ATP:dTDP phosphotransferase (EC 2.7.4.6), encoded by SEN2506. KEGG R02093.
- H2O + UMP(2-) <=> uridine + phosphate in the intracellular. Uridine 5'-monophosphate phosphohydrolase (EC 3.1.3.1, 3.1.3.2, 3.1.3.25, 3.1.3.31, 3.1.3.5, 3.1.4.16), encoded by SEN0475 or SEN2314 or SEN2766 or SEN4321. KEGG R00963.
- uridine + phosphate <=> uracil + alpha-D-ribose 1-phosphate(2-) in the intracellular. Uridine:phosphate alpha-D-ribosyltransferase (EC 2.4.2.2, 2.4.2.3), encoded by SEN3763 or MetaCyc_GH9O_4914_MONOMER. KEGG R01876.
- H(+) + NADH(2-) + uracil <=> 5,6-dihydrouracil + NAD(+) in the intracellular. 5,6-Dihydrouracil:NAD+ oxidoreductase (EC 1.3.1.1), encoded by MetaCyc_GH9O_827_MONOMER. KEGG R00977.
- H(+) + diphosphate(3-) + UMP(2-) <=> UTP (3-) + H2O in the intracellular. Uridine triphosphate pyrophosphohydrolase (EC 3.1.3.31, 3.1.4.1, 3.6.1.19, 3.6.1.23, 3.6.1.8, 3.6.1.9), encoded by SEN2793 or SEN2946. KEGG R00662.
- H(+) + UDP + ATP <=> UTP (3-) + ADP in the intracellular. ATP:UDP phosphotransferase (EC 2.7.4.6), encoded by SEN2506. KEGG R00156.
- H(+) + H(+) + UDP + phosphate <=> UTP (3-) + H2O in the intracellular. UTP phosphohydrolase (EC 3.1.3.31, 3.1.3.8, 3.6.1.15, 3.6.1.28, 3.6.1.3, 3.6.1.39, 3.6.1.5, 3.6.1.6, 3.6.1.9, 3.6.3.44, 3.6.4.1, 3.6.4.12, 3.6.4.13, 3.6.4.2, 3.6.4.8, 3.6.4.9), no gene assigned. KEGG R00159.
- H2O + CTP(3-) <=> H(+) + diphosphate(3-) + CMP in the intracellular. CTP diphosphohydrolase (diphosphate-forming) (EC 3.6.1.-, 3.6.1.19, 3.6.1.8), encoded by SEN2793 or MetaCyc_GH9O_2040_MONOMER. KEGG R00515.
- orotate + succinate(2-) <=> (S)-dihydroorotate + fumarate(2-) in the intracellular. (S)-dihydroorotate:fumarate oxidoreductase (EC 1.3.98.1), encoded by SEN0923 or MetaCyc_GH9O_2498_MONOMER. KEGG R01867.
- orotate + a quinol <=> a quinone + (S)-dihydroorotate in the intracellular. (S)-dihydroorotate:quinone oxidoreductase (EC 1.3.5.2), encoded by SEN0923. KEGG R01868.
- (6R)-5,10-methylenetetrahydrofolate + dUMP <=> dTMP + dihydrofolate(2-) in the intracellular. 5,10-Methylenetetrahydrofolate:dUMP C-methyltransferase (EC 2.1.1.45), encoded by SEN2843 or MetaCyc_GH9O_3723_MONOMER. KEGG R02101.
- dTDP + ADP <=> dTMP + ATP in the intracellular. ATP:dTMP phosphotransferase (EC 2.7.4.12, 2.7.4.9), encoded by SEN1849 or MetaCyc_GH9O_2320_MONOMER. KEGG R02094.
- H2O + dTMP <=> thymidine + phosphate in the intracellular. Thymidylate 5'-phosphohydrolase (EC 3.1.3.35, 3.1.3.5), encoded by SEN0475 or SEN2314 or SEN2766 or SEN4321. KEGG R01569.
- H(+) + dTMP + ADP <=> ATP + thymidine in the intracellular. ATP:thymidine 5'-phosphotransferase (EC 2.7.1.21), encoded by SEN1286. KEGG R01567.
- H2O + UDP-D-glucose(2-) <=> 2 H(+) + UMP(2-) + alpha-D-glucose 1-phosphate(2-) in the intracellular. UDP-glucose glucophosphohydrolase (EC 3.6.1.45, 3.6.1.8, 3.6.1.9), encoded by SEN2793. KEGG R00287.
- UDP + H2O <=> H(+) + UMP(2-) + phosphate in the intracellular. UDP phosphohydrolase (EC 3.1.3.31, 3.6.1.15, 3.6.1.22, 3.6.1.42, 3.6.1.5, 3.6.1.6, 3.6.1.9, 3.6.4.9), no gene assigned. KEGG R00155.
- H2O + 2',3'-cyclic UMP <=> H(+) + 3'-UMP in the intracellular. 2',3'-Cyclic UMP 3'-nucleotidohydrolase (EC 3.1.4.16), encoded by SEN4171. KEGG R03538.
- H2O + 2',3'-cyclic CMP <=> H(+) + 3'-CMP in the intracellular. 2',3'-Cyclic CMP 3'-nucleotidohydrolase (EC 3.1.4.16), encoded by SEN4171. KEGG R03929.
- H(+) + CDP + ATP <=> CTP(3-) + ADP in the intracellular. ATP:CDP phosphotransferase (EC 2.7.4.3, 2.7.4.6), encoded by SEN2506. KEGG R00570.
- H2O + CTP(3-) <=> H(+) + CDP + phosphate in the intracellular. CTP phosphohydrolase (EC 3.1.3.2, 3.1.3.8, 3.1.4.16, 3.1.4.37, 3.6.1.15, 3.6.1.28, 3.6.1.3, 3.6.1.5, 3.6.1.6, 3.6.1.9, 3.6.3.44, 3.6.4.1, 3.6.4.12, 3.6.4.13, 3.6.4.2, 3.6.4.8, 3.6.4.9), no gene assigned. KEGG R00569.
- CDP + ADP <=> ATP + CMP in the intracellular. ATP:CMP phosphotransferase (EC 2.7.4.14, 2.7.4.25, 2.7.4.3), encoded by SEN0884 or MetaCyc_GH9O_2533_MONOMER. KEGG R00512.
- H2O + CDP <=> H(+) + CMP + phosphate in the intracellular. CDP phosphohydrolase (EC 3.1.3.2, 3.1.3.31, 3.1.4.16, 3.1.4.37, 3.6.1.15, 3.6.1.5, 3.6.1.6, 3.6.1.9, 3.6.4.9), no gene assigned. KEGG R00514.

Genes: SEN2259, SEN2260, SEN2652, SEN2653, SEN0225, SEN0884, MetaCyc_GH9O_279_MONOMER, MetaCyc_GH9O_2533_MONOMER, SEN0066, SEN0067, MetaCyc_GH9O_81_MONOMER, MetaCyc_GH9O_82_MONOMER, SEN4210, SEN4211, MetaCyc_GH9O_5602_MONOMER, MetaCyc_GH9O_5603_MONOMER, SEN1885, SEN4194, MetaCyc_GH9O_2364_MONOMER, MetaCyc_GH9O_5584_MONOMER, SEN0923, MetaCyc_GH9O_2498_MONOMER, SEN3555, MetaCyc_GH9O_4621_MONOMER, SEN3117, SEN3243, SEN3563, SEN3937, SEN3938, SEN2506, SEN2117, SEN2792, MetaCyc_GH9O_3657_MONOMER, SEN2479, MetaCyc_GH9O_446_MONOMER, SEN2118, MetaCyc_GH9O_904_MONOMER, SEN0475, SEN2314, SEN2766, SEN4321, SEN3763, MetaCyc_GH9O_4914_MONOMER, SEN2176, MetaCyc_GH9O_831_MONOMER, SEN3167, MetaCyc_GH9O_4148_MONOMER, SEN0862, MetaCyc_GH9O_2561_MONOMER, SEN4202, MetaCyc_GH9O_705_MONOMER, MetaCyc_GH9O_706_MONOMER, MetaCyc_GH9O_3479_MONOMER, MetaCyc_GH9O_3480_MONOMER, MetaCyc_GH9O_905_MONOMER, SEN0238, SEN0266, SEN0465, SEN0615, SEN1127, SEN1848, SEN3654, SEN3788, SEN4229, SEN4319, SEN3553, SEN2946, MetaCyc_GH9O_4619_MONOMER, SEN1849, SEN1286, SEN4331, SEN4329, SEN2843, MetaCyc_GH9O_3723_MONOMER, MetaCyc_GH9O_2320_MONOMER, MetaCyc_GH9O_5737_MONOMER, SEN1326, MetaCyc_GH9O_1541_MONOMER, SEN2793, SEN4171, MetaCyc_GH9O_2040_MONOMER, SEN1540, MetaCyc_GH9O_827_MONOMER